One subsystem of Path2Models BMID000000141013, a genome-scale metabolic model of Yersinia pestis bv. Antiqua (strain Antiqua): 6 reactions and 8 genes.
The model assigns no subsystems; reactions are grouped by the KEGG pathway of their KEGG reaction, so a group may be only a fragment of its pathway. Arrows are two-way because the pipeline did not curate directions.

reaction | equation | compartment | EC | gene rule | PMID
(S)-3-Hydroxybutanoyl-CoA hydro-lyase | H2O + crotonoyl-CoA(4-) ⇌ (S)-3-hydroxybutanoyl-CoA(4-) | intracellular | 4.2.1.-, 4.2.1.116, 4.2.1.17, 4.2.1.55 | YPA_2097 or YPA_3436 or MetaCyc_GHZU_785_MONOMER | -
R07833 | CoA + 3-hydroxy-5- oxohexanoyl-CoA ⇌ acetyl-CoA(4-) + (S)-3-hydroxybutanoyl-CoA(4-) | intracellular | 2.3.1.- | YPA_3426 | -
4-Nitrophenyl phosphate phosphohydrolase | H2O + 4-nitrophenyl phosphate ⇌ H(+) + 4-nitrophenolate + phosphate | intracellular | 3.1.3.1, 3.1.3.2, 3.1.3.41 | YPA_1647 or YPA_1875 | -
Anthranilate,NADH:oxygen oxidoreductase (1,2-hydroxylating, deaminating, decarboxylating) | 3 H(+) + NADH(2-) + anthranilate + dioxygen ⇌ CO(2) + NH4(+) + catechol + NAD(+) | intracellular | 1.14.12.1 | YPA_0338 | -
Anthranilate,NADPH:oxygen oxidoreductase (1,2-hydroxylating, deaminating, decarboxylating) | 3 H(+) + anthranilate + dioxygen + NADPH ⇌ CO(2) + NH4(+) + catechol + NADP(+) | intracellular | 1.14.12.1 | YPA_0338 | -
Benzoyl phosphate phosphohydrolase | H2O + Benzoyl phosphate ⇌ 2 H(+) + benzoate + phosphate | intracellular | 3.6.1.7 | YPA_0738 | -

Subsystem: Aminobenzoate degradation